# Nitrogen cycle - Nannochloropsis gaditana
KEGG pathway ngd01310
Organism: Nannochloropsis gaditana (Eukaryotes > Protists > Stramenopiles > Eustigmatophytes)
Genes are placed on KEGG's reference pathway by orthology. The organism may not use every step.
Class: Pathway map

Reactions
Nitrite => Ammonia. Ammonia + 2 H2O + 6 Oxidized ferredoxin <=> Nitrite + 6 Reduced ferredoxin + 6 H+ (R00790, EC 1.7.7.1). Catalysed by ferredoxin-nitrite reductase: NIRA (NGA_0226700).
